Diacylglycerol O-acyltransferase (Diacylglycerol O-acyltransferase 1, DGAT1, UniProt O75907) (part 38 of 91)

Organism: Homo sapiens

Reactions catalysed:
DG(18:3(6Z,9Z,12Z)/20:0/0:0) + Osbondoyl-CoA => TG(18:3(6Z,9Z,12Z)/20:0/22:5(4Z,7Z,10Z,13Z,16Z)) + Coenzyme A
DG(18:3(6Z,9Z,12Z)/20:0/0:0) + α-Linolenoyl-CoA => TG(18:3(6Z,9Z,12Z)/20:0/18:3(9Z,12Z,15Z)) + Coenzyme A
DG(18:3(6Z,9Z,12Z)/20:0/0:0) + Stearidonoyl-CoA => TG(18:3(6Z,9Z,12Z)/20:0/18:4(6Z,9Z,12Z,15Z)) + Coenzyme A
DG(18:3(6Z,9Z,12Z)/20:0/0:0) + Eicosatetraenoyl-CoA => TG(18:3(6Z,9Z,12Z)/20:0/20:4(8Z,11Z,14Z,17Z)) + Coenzyme A
DG(18:3(6Z,9Z,12Z)/20:0/0:0) + Eicosapentaenoyl-CoA => TG(18:3(6Z,9Z,12Z)/20:0/20:5(5Z,8Z,11Z,14Z,17Z)) + Coenzyme A
DG(18:3(6Z,9Z,12Z)/20:0/0:0) + Clupanodonoyl-CoA => TG(18:3(6Z,9Z,12Z)/20:0/22:5(7Z,10Z,13Z,16Z,19Z)) + Coenzyme A
DG(18:3(6Z,9Z,12Z)/20:0/0:0) + Docosahexaenoyl-CoA => TG(18:3(6Z,9Z,12Z)/20:0/22:6(4Z,7Z,10Z,13Z,16Z,19Z)) + Coenzyme A
DG(18:3(6Z,9Z,12Z)/22:0/0:0) + γ-Linolenoyl-CoA => TG(18:3(6Z,9Z,12Z)/22:0/18:3(6Z,9Z,12Z)) + Coenzyme A
DG(18:3(6Z,9Z,12Z)/22:0/0:0) + Arachidonyl-CoA => TG(18:3(6Z,9Z,12Z)/22:0/20:4(5Z,8Z,11Z,14Z)) + Coenzyme A
DG(18:3(6Z,9Z,12Z)/22:0/0:0) + Docosadienoyl-CoA => TG(18:3(6Z,9Z,12Z)/22:0/22:2(13Z,16Z)) + Coenzyme A
DG(18:3(6Z,9Z,12Z)/22:0/0:0) + Adrenoyl-CoA => TG(18:3(6Z,9Z,12Z)/22:0/22:4(7Z,10Z,13Z,16Z)) + Coenzyme A
DG(18:3(6Z,9Z,12Z)/22:0/0:0) + Osbondoyl-CoA => TG(18:3(6Z,9Z,12Z)/22:0/22:5(4Z,7Z,10Z,13Z,16Z)) + Coenzyme A
DG(18:3(6Z,9Z,12Z)/22:0/0:0) + α-Linolenoyl-CoA => TG(18:3(6Z,9Z,12Z)/22:0/18:3(9Z,12Z,15Z)) + Coenzyme A
DG(18:3(6Z,9Z,12Z)/22:0/0:0) + Stearidonoyl-CoA => TG(18:3(6Z,9Z,12Z)/22:0/18:4(6Z,9Z,12Z,15Z)) + Coenzyme A
DG(18:3(6Z,9Z,12Z)/22:0/0:0) + Eicosatetraenoyl-CoA => TG(18:3(6Z,9Z,12Z)/22:0/20:4(8Z,11Z,14Z,17Z)) + Coenzyme A
DG(18:3(6Z,9Z,12Z)/22:0/0:0) + Eicosapentaenoyl-CoA => TG(18:3(6Z,9Z,12Z)/22:0/20:5(5Z,8Z,11Z,14Z,17Z)) + Coenzyme A
DG(18:3(6Z,9Z,12Z)/22:0/0:0) + Clupanodonoyl-CoA => TG(18:3(6Z,9Z,12Z)/22:0/22:5(7Z,10Z,13Z,16Z,19Z)) + Coenzyme A
DG(18:3(6Z,9Z,12Z)/22:0/0:0) + Docosahexaenoyl-CoA => TG(18:3(6Z,9Z,12Z)/22:0/22:6(4Z,7Z,10Z,13Z,16Z,19Z)) + Coenzyme A
DG(18:3(6Z,9Z,12Z)/24:0/0:0) + γ-Linolenoyl-CoA => TG(18:3(6Z,9Z,12Z)/24:0/18:3(6Z,9Z,12Z)) + Coenzyme A
DG(18:3(6Z,9Z,12Z)/24:0/0:0) + Arachidonyl-CoA => TG(18:3(6Z,9Z,12Z)/24:0/20:4(5Z,8Z,11Z,14Z)) + Coenzyme A
DG(18:3(6Z,9Z,12Z)/24:0/0:0) + Docosadienoyl-CoA => TG(18:3(6Z,9Z,12Z)/24:0/22:2(13Z,16Z)) + Coenzyme A
DG(18:3(6Z,9Z,12Z)/24:0/0:0) + Adrenoyl-CoA => TG(18:3(6Z,9Z,12Z)/24:0/22:4(7Z,10Z,13Z,16Z)) + Coenzyme A
DG(18:3(6Z,9Z,12Z)/24:0/0:0) + Osbondoyl-CoA => TG(18:3(6Z,9Z,12Z)/24:0/22:5(4Z,7Z,10Z,13Z,16Z)) + Coenzyme A
DG(18:3(6Z,9Z,12Z)/24:0/0:0) + α-Linolenoyl-CoA => TG(18:3(6Z,9Z,12Z)/24:0/18:3(9Z,12Z,15Z)) + Coenzyme A
DG(18:3(6Z,9Z,12Z)/24:0/0:0) + Stearidonoyl-CoA => TG(18:3(6Z,9Z,12Z)/24:0/18:4(6Z,9Z,12Z,15Z)) + Coenzyme A
DG(18:3(6Z,9Z,12Z)/24:0/0:0) + Eicosatetraenoyl-CoA => TG(18:3(6Z,9Z,12Z)/24:0/20:4(8Z,11Z,14Z,17Z)) + Coenzyme A
DG(18:3(6Z,9Z,12Z)/24:0/0:0) + Eicosapentaenoyl-CoA => TG(18:3(6Z,9Z,12Z)/24:0/20:5(5Z,8Z,11Z,14Z,17Z)) + Coenzyme A
DG(18:3(6Z,9Z,12Z)/24:0/0:0) + Clupanodonoyl-CoA => TG(18:3(6Z,9Z,12Z)/24:0/22:5(7Z,10Z,13Z,16Z,19Z)) + Coenzyme A
DG(18:3(6Z,9Z,12Z)/24:0/0:0) + Docosahexaenoyl-CoA => TG(18:3(6Z,9Z,12Z)/24:0/22:6(4Z,7Z,10Z,13Z,16Z,19Z)) + Coenzyme A
DG(18:3(6Z,9Z,12Z)/14:1(9Z)/0:0) + γ-Linolenoyl-CoA => TG(18:3(6Z,9Z,12Z)/14:1(9Z)/18:3(6Z,9Z,12Z)) + Coenzyme A
DG(18:3(6Z,9Z,12Z)/14:1(9Z)/0:0) + Arachidonyl-CoA => TG(18:3(6Z,9Z,12Z)/14:1(9Z)/20:4(5Z,8Z,11Z,14Z)) + Coenzyme A
DG(18:3(6Z,9Z,12Z)/14:1(9Z)/0:0) + Docosadienoyl-CoA => TG(18:3(6Z,9Z,12Z)/14:1(9Z)/22:2(13Z,16Z)) + Coenzyme A
DG(18:3(6Z,9Z,12Z)/14:1(9Z)/0:0) + Adrenoyl-CoA => TG(18:3(6Z,9Z,12Z)/14:1(9Z)/22:4(7Z,10Z,13Z,16Z)) + Coenzyme A
DG(18:3(6Z,9Z,12Z)/14:1(9Z)/0:0) + Osbondoyl-CoA => TG(18:3(6Z,9Z,12Z)/14:1(9Z)/22:5(4Z,7Z,10Z,13Z,16Z)) + Coenzyme A
DG(18:3(6Z,9Z,12Z)/14:1(9Z)/0:0) + α-Linolenoyl-CoA => TG(18:3(6Z,9Z,12Z)/14:1(9Z)/18:3(9Z,12Z,15Z)) + Coenzyme A
DG(18:3(6Z,9Z,12Z)/14:1(9Z)/0:0) + Stearidonoyl-CoA => TG(18:3(6Z,9Z,12Z)/14:1(9Z)/18:4(6Z,9Z,12Z,15Z)) + Coenzyme A
DG(18:3(6Z,9Z,12Z)/14:1(9Z)/0:0) + Eicosatetraenoyl-CoA => TG(18:3(6Z,9Z,12Z)/14:1(9Z)/20:4(8Z,11Z,14Z,17Z)) + Coenzyme A
DG(18:3(6Z,9Z,12Z)/14:1(9Z)/0:0) + Eicosapentaenoyl-CoA => TG(18:3(6Z,9Z,12Z)/14:1(9Z)/20:5(5Z,8Z,11Z,14Z,17Z)) + Coenzyme A
DG(18:3(6Z,9Z,12Z)/14:1(9Z)/0:0) + Clupanodonoyl-CoA => TG(18:3(6Z,9Z,12Z)/14:1(9Z)/22:5(7Z,10Z,13Z,16Z,19Z)) + Coenzyme A
DG(18:3(6Z,9Z,12Z)/14:1(9Z)/0:0) + Docosahexaenoyl-CoA => TG(18:3(6Z,9Z,12Z)/14:1(9Z)/22:6(4Z,7Z,10Z,13Z,16Z,19Z)) + Coenzyme A
DG(18:3(6Z,9Z,12Z)/16:1(9Z)/0:0) + γ-Linolenoyl-CoA => TG(18:3(6Z,9Z,12Z)/16:1(9Z)/18:3(6Z,9Z,12Z)) + Coenzyme A
DG(18:3(6Z,9Z,12Z)/16:1(9Z)/0:0) + Arachidonyl-CoA => TG(18:3(6Z,9Z,12Z)/16:1(9Z)/20:4(5Z,8Z,11Z,14Z)) + Coenzyme A
DG(18:3(6Z,9Z,12Z)/16:1(9Z)/0:0) + Docosadienoyl-CoA => TG(18:3(6Z,9Z,12Z)/16:1(9Z)/22:2(13Z,16Z)) + Coenzyme A
DG(18:3(6Z,9Z,12Z)/16:1(9Z)/0:0) + Adrenoyl-CoA => TG(18:3(6Z,9Z,12Z)/16:1(9Z)/22:4(7Z,10Z,13Z,16Z)) + Coenzyme A
DG(18:3(6Z,9Z,12Z)/16:1(9Z)/0:0) + Osbondoyl-CoA => TG(18:3(6Z,9Z,12Z)/16:1(9Z)/22:5(4Z,7Z,10Z,13Z,16Z)) + Coenzyme A
DG(18:3(6Z,9Z,12Z)/16:1(9Z)/0:0) + α-Linolenoyl-CoA => TG(18:3(6Z,9Z,12Z)/16:1(9Z)/18:3(9Z,12Z,15Z)) + Coenzyme A
DG(18:3(6Z,9Z,12Z)/16:1(9Z)/0:0) + Stearidonoyl-CoA => TG(18:3(6Z,9Z,12Z)/16:1(9Z)/18:4(6Z,9Z,12Z,15Z)) + Coenzyme A
DG(18:3(6Z,9Z,12Z)/16:1(9Z)/0:0) + Eicosatetraenoyl-CoA => TG(18:3(6Z,9Z,12Z)/16:1(9Z)/20:4(8Z,11Z,14Z,17Z)) + Coenzyme A
DG(18:3(6Z,9Z,12Z)/16:1(9Z)/0:0) + Eicosapentaenoyl-CoA => TG(18:3(6Z,9Z,12Z)/16:1(9Z)/20:5(5Z,8Z,11Z,14Z,17Z)) + Coenzyme A
DG(18:3(6Z,9Z,12Z)/16:1(9Z)/0:0) + Clupanodonoyl-CoA => TG(18:3(6Z,9Z,12Z)/16:1(9Z)/22:5(7Z,10Z,13Z,16Z,19Z)) + Coenzyme A
DG(18:3(6Z,9Z,12Z)/16:1(9Z)/0:0) + Docosahexaenoyl-CoA => TG(18:3(6Z,9Z,12Z)/16:1(9Z)/22:6(4Z,7Z,10Z,13Z,16Z,19Z)) + Coenzyme A
DG(18:3(6Z,9Z,12Z)/18:1(11Z)/0:0) + γ-Linolenoyl-CoA => TG(18:3(6Z,9Z,12Z)/18:1(11Z)/18:3(6Z,9Z,12Z)) + Coenzyme A
DG(18:3(6Z,9Z,12Z)/18:1(11Z)/0:0) + Arachidonyl-CoA => TG(18:3(6Z,9Z,12Z)/18:1(11Z)/20:4(5Z,8Z,11Z,14Z)) + Coenzyme A
DG(18:3(6Z,9Z,12Z)/18:1(11Z)/0:0) + Docosadienoyl-CoA => TG(18:3(6Z,9Z,12Z)/18:1(11Z)/22:2(13Z,16Z)) + Coenzyme A
DG(18:3(6Z,9Z,12Z)/18:1(11Z)/0:0) + Adrenoyl-CoA => TG(18:3(6Z,9Z,12Z)/18:1(11Z)/22:4(7Z,10Z,13Z,16Z)) + Coenzyme A
DG(18:3(6Z,9Z,12Z)/18:1(11Z)/0:0) + Osbondoyl-CoA => TG(18:3(6Z,9Z,12Z)/18:1(11Z)/22:5(4Z,7Z,10Z,13Z,16Z)) + Coenzyme A
DG(18:3(6Z,9Z,12Z)/18:1(11Z)/0:0) + α-Linolenoyl-CoA => TG(18:3(6Z,9Z,12Z)/18:1(11Z)/18:3(9Z,12Z,15Z)) + Coenzyme A
DG(18:3(6Z,9Z,12Z)/18:1(11Z)/0:0) + Stearidonoyl-CoA => TG(18:3(6Z,9Z,12Z)/18:1(11Z)/18:4(6Z,9Z,12Z,15Z)) + Coenzyme A
DG(18:3(6Z,9Z,12Z)/18:1(11Z)/0:0) + Eicosatetraenoyl-CoA => TG(18:3(6Z,9Z,12Z)/18:1(11Z)/20:4(8Z,11Z,14Z,17Z)) + Coenzyme A
DG(18:3(6Z,9Z,12Z)/18:1(11Z)/0:0) + Eicosapentaenoyl-CoA => TG(18:3(6Z,9Z,12Z)/18:1(11Z)/20:5(5Z,8Z,11Z,14Z,17Z)) + Coenzyme A
DG(18:3(6Z,9Z,12Z)/18:1(11Z)/0:0) + Clupanodonoyl-CoA => TG(18:3(6Z,9Z,12Z)/18:1(11Z)/22:5(7Z,10Z,13Z,16Z,19Z)) + Coenzyme A
DG(18:3(6Z,9Z,12Z)/18:1(11Z)/0:0) + Docosahexaenoyl-CoA => TG(18:3(6Z,9Z,12Z)/18:1(11Z)/22:6(4Z,7Z,10Z,13Z,16Z,19Z)) + Coenzyme A
DG(18:3(6Z,9Z,12Z)/18:1(9Z)/0:0) + γ-Linolenoyl-CoA => TG(18:3(6Z,9Z,12Z)/18:1(9Z)/18:3(6Z,9Z,12Z)) + Coenzyme A
DG(18:3(6Z,9Z,12Z)/18:1(9Z)/0:0) + Arachidonyl-CoA => TG(18:3(6Z,9Z,12Z)/18:1(9Z)/20:4(5Z,8Z,11Z,14Z)) + Coenzyme A
DG(18:3(6Z,9Z,12Z)/18:1(9Z)/0:0) + Docosadienoyl-CoA => TG(18:3(6Z,9Z,12Z)/18:1(9Z)/22:2(13Z,16Z)) + Coenzyme A
DG(18:3(6Z,9Z,12Z)/18:1(9Z)/0:0) + Adrenoyl-CoA => TG(18:3(6Z,9Z,12Z)/18:1(9Z)/22:4(7Z,10Z,13Z,16Z)) + Coenzyme A
DG(18:3(6Z,9Z,12Z)/18:1(9Z)/0:0) + Osbondoyl-CoA => TG(18:3(6Z,9Z,12Z)/18:1(9Z)/22:5(4Z,7Z,10Z,13Z,16Z)) + Coenzyme A
DG(18:3(6Z,9Z,12Z)/18:1(9Z)/0:0) + α-Linolenoyl-CoA => TG(18:3(6Z,9Z,12Z)/18:1(9Z)/18:3(9Z,12Z,15Z)) + Coenzyme A
DG(18:3(6Z,9Z,12Z)/18:1(9Z)/0:0) + Stearidonoyl-CoA => TG(18:3(6Z,9Z,12Z)/18:1(9Z)/18:4(6Z,9Z,12Z,15Z)) + Coenzyme A
DG(18:3(6Z,9Z,12Z)/18:1(9Z)/0:0) + Eicosatetraenoyl-CoA => TG(18:3(6Z,9Z,12Z)/18:1(9Z)/20:4(8Z,11Z,14Z,17Z)) + Coenzyme A
DG(18:3(6Z,9Z,12Z)/18:1(9Z)/0:0) + Eicosapentaenoyl-CoA => TG(18:3(6Z,9Z,12Z)/18:1(9Z)/20:5(5Z,8Z,11Z,14Z,17Z)) + Coenzyme A
DG(18:3(6Z,9Z,12Z)/18:1(9Z)/0:0) + Clupanodonoyl-CoA => TG(18:3(6Z,9Z,12Z)/18:1(9Z)/22:5(7Z,10Z,13Z,16Z,19Z)) + Coenzyme A
DG(18:3(6Z,9Z,12Z)/18:1(9Z)/0:0) + Docosahexaenoyl-CoA => TG(18:3(6Z,9Z,12Z)/18:1(9Z)/22:6(4Z,7Z,10Z,13Z,16Z,19Z)) + Coenzyme A
DG(18:3(6Z,9Z,12Z)/20:1(11Z)/0:0) + γ-Linolenoyl-CoA => TG(18:3(6Z,9Z,12Z)/20:1(11Z)/18:3(6Z,9Z,12Z)) + Coenzyme A
DG(18:3(6Z,9Z,12Z)/20:1(11Z)/0:0) + Arachidonyl-CoA => TG(18:3(6Z,9Z,12Z)/20:1(11Z)/20:4(5Z,8Z,11Z,14Z)) + Coenzyme A
DG(18:3(6Z,9Z,12Z)/20:1(11Z)/0:0) + Docosadienoyl-CoA => TG(18:3(6Z,9Z,12Z)/20:1(11Z)/22:2(13Z,16Z)) + Coenzyme A
DG(18:3(6Z,9Z,12Z)/20:1(11Z)/0:0) + Adrenoyl-CoA => TG(18:3(6Z,9Z,12Z)/20:1(11Z)/22:4(7Z,10Z,13Z,16Z)) + Coenzyme A
DG(18:3(6Z,9Z,12Z)/20:1(11Z)/0:0) + Osbondoyl-CoA => TG(18:3(6Z,9Z,12Z)/20:1(11Z)/22:5(4Z,7Z,10Z,13Z,16Z)) + Coenzyme A
DG(18:3(6Z,9Z,12Z)/20:1(11Z)/0:0) + α-Linolenoyl-CoA => TG(18:3(6Z,9Z,12Z)/20:1(11Z)/18:3(9Z,12Z,15Z)) + Coenzyme A
DG(18:3(6Z,9Z,12Z)/20:1(11Z)/0:0) + Stearidonoyl-CoA => TG(18:3(6Z,9Z,12Z)/20:1(11Z)/18:4(6Z,9Z,12Z,15Z)) + Coenzyme A
DG(18:3(6Z,9Z,12Z)/20:1(11Z)/0:0) + Eicosatetraenoyl-CoA => TG(18:3(6Z,9Z,12Z)/20:1(11Z)/20:4(8Z,11Z,14Z,17Z)) + Coenzyme A
DG(18:3(6Z,9Z,12Z)/20:1(11Z)/0:0) + Eicosapentaenoyl-CoA => TG(18:3(6Z,9Z,12Z)/20:1(11Z)/20:5(5Z,8Z,11Z,14Z,17Z)) + Coenzyme A
DG(18:3(6Z,9Z,12Z)/20:1(11Z)/0:0) + Clupanodonoyl-CoA => TG(18:3(6Z,9Z,12Z)/20:1(11Z)/22:5(7Z,10Z,13Z,16Z,19Z)) + Coenzyme A
DG(18:3(6Z,9Z,12Z)/20:1(11Z)/0:0) + Docosahexaenoyl-CoA => TG(18:3(6Z,9Z,12Z)/20:1(11Z)/22:6(4Z,7Z,10Z,13Z,16Z,19Z)) + Coenzyme A
DG(18:3(6Z,9Z,12Z)/20:3(5Z,8Z,11Z)/0:0) + γ-Linolenoyl-CoA => TG(18:3(6Z,9Z,12Z)/20:3(5Z,8Z,11Z)/18:3(6Z,9Z,12Z)) + Coenzyme A
DG(18:3(6Z,9Z,12Z)/20:3(5Z,8Z,11Z)/0:0) + Arachidonyl-CoA => TG(18:3(6Z,9Z,12Z)/20:3(5Z,8Z,11Z)/20:4(5Z,8Z,11Z,14Z)) + Coenzyme A
DG(18:3(6Z,9Z,12Z)/20:3(5Z,8Z,11Z)/0:0) + Docosadienoyl-CoA => TG(18:3(6Z,9Z,12Z)/20:3(5Z,8Z,11Z)/22:2(13Z,16Z)) + Coenzyme A
DG(18:3(6Z,9Z,12Z)/20:3(5Z,8Z,11Z)/0:0) + Adrenoyl-CoA => TG(18:3(6Z,9Z,12Z)/20:3(5Z,8Z,11Z)/22:4(7Z,10Z,13Z,16Z)) + Coenzyme A
DG(18:3(6Z,9Z,12Z)/20:3(5Z,8Z,11Z)/0:0) + Osbondoyl-CoA => TG(18:3(6Z,9Z,12Z)/20:3(5Z,8Z,11Z)/22:5(4Z,7Z,10Z,13Z,16Z)) + Coenzyme A
DG(18:3(6Z,9Z,12Z)/20:3(5Z,8Z,11Z)/0:0) + α-Linolenoyl-CoA => TG(18:3(6Z,9Z,12Z)/20:3(5Z,8Z,11Z)/18:3(9Z,12Z,15Z)) + Coenzyme A
DG(18:3(6Z,9Z,12Z)/20:3(5Z,8Z,11Z)/0:0) + Stearidonoyl-CoA => TG(18:3(6Z,9Z,12Z)/20:3(5Z,8Z,11Z)/18:4(6Z,9Z,12Z,15Z)) + Coenzyme A
DG(18:3(6Z,9Z,12Z)/20:3(5Z,8Z,11Z)/0:0) + Eicosatetraenoyl-CoA => TG(18:3(6Z,9Z,12Z)/20:3(5Z,8Z,11Z)/20:4(8Z,11Z,14Z,17Z)) + Coenzyme A
DG(18:3(6Z,9Z,12Z)/20:3(5Z,8Z,11Z)/0:0) + Eicosapentaenoyl-CoA => TG(18:3(6Z,9Z,12Z)/20:3(5Z,8Z,11Z)/20:5(5Z,8Z,11Z,14Z,17Z)) + Coenzyme A
DG(18:3(6Z,9Z,12Z)/20:3(5Z,8Z,11Z)/0:0) + Clupanodonoyl-CoA => TG(18:3(6Z,9Z,12Z)/20:3(5Z,8Z,11Z)/22:5(7Z,10Z,13Z,16Z,19Z)) + Coenzyme A
DG(18:3(6Z,9Z,12Z)/20:3(5Z,8Z,11Z)/0:0) + Docosahexaenoyl-CoA => TG(18:3(6Z,9Z,12Z)/20:3(5Z,8Z,11Z)/22:6(4Z,7Z,10Z,13Z,16Z,19Z)) + Coenzyme A
DG(18:3(6Z,9Z,12Z)/22:1(13Z)/0:0) + γ-Linolenoyl-CoA => TG(18:3(6Z,9Z,12Z)/22:1(13Z)/18:3(6Z,9Z,12Z)) + Coenzyme A
DG(18:3(6Z,9Z,12Z)/22:1(13Z)/0:0) + Arachidonyl-CoA => TG(18:3(6Z,9Z,12Z)/22:1(13Z)/20:4(5Z,8Z,11Z,14Z)) + Coenzyme A
DG(18:3(6Z,9Z,12Z)/22:1(13Z)/0:0) + Docosadienoyl-CoA => TG(18:3(6Z,9Z,12Z)/22:1(13Z)/22:2(13Z,16Z)) + Coenzyme A
DG(18:3(6Z,9Z,12Z)/22:1(13Z)/0:0) + Adrenoyl-CoA => TG(18:3(6Z,9Z,12Z)/22:1(13Z)/22:4(7Z,10Z,13Z,16Z)) + Coenzyme A
DG(18:3(6Z,9Z,12Z)/22:1(13Z)/0:0) + Osbondoyl-CoA => TG(18:3(6Z,9Z,12Z)/22:1(13Z)/22:5(4Z,7Z,10Z,13Z,16Z)) + Coenzyme A
DG(18:3(6Z,9Z,12Z)/22:1(13Z)/0:0) + α-Linolenoyl-CoA => TG(18:3(6Z,9Z,12Z)/22:1(13Z)/18:3(9Z,12Z,15Z)) + Coenzyme A
DG(18:3(6Z,9Z,12Z)/22:1(13Z)/0:0) + Stearidonoyl-CoA => TG(18:3(6Z,9Z,12Z)/22:1(13Z)/18:4(6Z,9Z,12Z,15Z)) + Coenzyme A
DG(18:3(6Z,9Z,12Z)/22:1(13Z)/0:0) + Eicosatetraenoyl-CoA => TG(18:3(6Z,9Z,12Z)/22:1(13Z)/20:4(8Z,11Z,14Z,17Z)) + Coenzyme A
DG(18:3(6Z,9Z,12Z)/22:1(13Z)/0:0) + Eicosapentaenoyl-CoA => TG(18:3(6Z,9Z,12Z)/22:1(13Z)/20:5(5Z,8Z,11Z,14Z,17Z)) + Coenzyme A
DG(18:3(6Z,9Z,12Z)/22:1(13Z)/0:0) + Clupanodonoyl-CoA => TG(18:3(6Z,9Z,12Z)/22:1(13Z)/22:5(7Z,10Z,13Z,16Z,19Z)) + Coenzyme A
DG(18:3(6Z,9Z,12Z)/22:1(13Z)/0:0) + Docosahexaenoyl-CoA => TG(18:3(6Z,9Z,12Z)/22:1(13Z)/22:6(4Z,7Z,10Z,13Z,16Z,19Z)) + Coenzyme A
DG(18:3(6Z,9Z,12Z)/24:1(15Z)/0:0) + γ-Linolenoyl-CoA => TG(18:3(6Z,9Z,12Z)/24:1(15Z)/18:3(6Z,9Z,12Z)) + Coenzyme A
DG(18:3(6Z,9Z,12Z)/24:1(15Z)/0:0) + Arachidonyl-CoA => TG(18:3(6Z,9Z,12Z)/24:1(15Z)/20:4(5Z,8Z,11Z,14Z)) + Coenzyme A
DG(18:3(6Z,9Z,12Z)/24:1(15Z)/0:0) + Docosadienoyl-CoA => TG(18:3(6Z,9Z,12Z)/24:1(15Z)/22:2(13Z,16Z)) + Coenzyme A
DG(18:3(6Z,9Z,12Z)/24:1(15Z)/0:0) + Adrenoyl-CoA => TG(18:3(6Z,9Z,12Z)/24:1(15Z)/22:4(7Z,10Z,13Z,16Z)) + Coenzyme A
DG(18:3(6Z,9Z,12Z)/24:1(15Z)/0:0) + Osbondoyl-CoA => TG(18:3(6Z,9Z,12Z)/24:1(15Z)/22:5(4Z,7Z,10Z,13Z,16Z)) + Coenzyme A
DG(18:3(6Z,9Z,12Z)/24:1(15Z)/0:0) + α-Linolenoyl-CoA => TG(18:3(6Z,9Z,12Z)/24:1(15Z)/18:3(9Z,12Z,15Z)) + Coenzyme A
DG(18:3(6Z,9Z,12Z)/24:1(15Z)/0:0) + Stearidonoyl-CoA => TG(18:3(6Z,9Z,12Z)/24:1(15Z)/18:4(6Z,9Z,12Z,15Z)) + Coenzyme A
DG(18:3(6Z,9Z,12Z)/24:1(15Z)/0:0) + Eicosatetraenoyl-CoA => TG(18:3(6Z,9Z,12Z)/24:1(15Z)/20:4(8Z,11Z,14Z,17Z)) + Coenzyme A
DG(18:3(6Z,9Z,12Z)/24:1(15Z)/0:0) + Eicosapentaenoyl-CoA => TG(18:3(6Z,9Z,12Z)/24:1(15Z)/20:5(5Z,8Z,11Z,14Z,17Z)) + Coenzyme A
DG(18:3(6Z,9Z,12Z)/24:1(15Z)/0:0) + Clupanodonoyl-CoA => TG(18:3(6Z,9Z,12Z)/24:1(15Z)/22:5(7Z,10Z,13Z,16Z,19Z)) + Coenzyme A
DG(18:3(6Z,9Z,12Z)/24:1(15Z)/0:0) + Docosahexaenoyl-CoA => TG(18:3(6Z,9Z,12Z)/24:1(15Z)/22:6(4Z,7Z,10Z,13Z,16Z,19Z)) + Coenzyme A
DG(18:3(6Z,9Z,12Z)/18:2(9Z,12Z)/0:0) + γ-Linolenoyl-CoA => TG(18:3(6Z,9Z,12Z)/18:2(9Z,12Z)/18:3(6Z,9Z,12Z)) + Coenzyme A
DG(18:3(6Z,9Z,12Z)/18:2(9Z,12Z)/0:0) + Arachidonyl-CoA => TG(18:3(6Z,9Z,12Z)/18:2(9Z,12Z)/20:4(5Z,8Z,11Z,14Z)) + Coenzyme A
DG(18:3(6Z,9Z,12Z)/18:2(9Z,12Z)/0:0) + Docosadienoyl-CoA => TG(18:3(6Z,9Z,12Z)/18:2(9Z,12Z)/22:2(13Z,16Z)) + Coenzyme A
DG(18:3(6Z,9Z,12Z)/18:2(9Z,12Z)/0:0) + Adrenoyl-CoA => TG(18:3(6Z,9Z,12Z)/18:2(9Z,12Z)/22:4(7Z,10Z,13Z,16Z)) + Coenzyme A
DG(18:3(6Z,9Z,12Z)/18:2(9Z,12Z)/0:0) + Osbondoyl-CoA => TG(18:3(6Z,9Z,12Z)/18:2(9Z,12Z)/22:5(4Z,7Z,10Z,13Z,16Z)) + Coenzyme A
DG(18:3(6Z,9Z,12Z)/18:2(9Z,12Z)/0:0) + α-Linolenoyl-CoA => TG(18:3(6Z,9Z,12Z)/18:2(9Z,12Z)/18:3(9Z,12Z,15Z)) + Coenzyme A
DG(18:3(6Z,9Z,12Z)/18:2(9Z,12Z)/0:0) + Stearidonoyl-CoA => TG(18:3(6Z,9Z,12Z)/18:2(9Z,12Z)/18:4(6Z,9Z,12Z,15Z)) + Coenzyme A
DG(18:3(6Z,9Z,12Z)/18:2(9Z,12Z)/0:0) + Eicosatetraenoyl-CoA => TG(18:3(6Z,9Z,12Z)/18:2(9Z,12Z)/20:4(8Z,11Z,14Z,17Z)) + Coenzyme A
DG(18:3(6Z,9Z,12Z)/18:2(9Z,12Z)/0:0) + Eicosapentaenoyl-CoA => TG(18:3(6Z,9Z,12Z)/18:2(9Z,12Z)/20:5(5Z,8Z,11Z,14Z,17Z)) + Coenzyme A
DG(18:3(6Z,9Z,12Z)/18:2(9Z,12Z)/0:0) + Clupanodonoyl-CoA => TG(18:3(6Z,9Z,12Z)/18:2(9Z,12Z)/22:5(7Z,10Z,13Z,16Z,19Z)) + Coenzyme A
DG(18:3(6Z,9Z,12Z)/18:2(9Z,12Z)/0:0) + Docosahexaenoyl-CoA => TG(18:3(6Z,9Z,12Z)/18:2(9Z,12Z)/22:6(4Z,7Z,10Z,13Z,16Z,19Z)) + Coenzyme A
DG(18:3(6Z,9Z,12Z)/18:3(6Z,9Z,12Z)/0:0) + γ-Linolenoyl-CoA => TG(18:3(6Z,9Z,12Z)/18:3(6Z,9Z,12Z)/18:3(6Z,9Z,12Z)) + Coenzyme A
DG(18:3(6Z,9Z,12Z)/18:3(6Z,9Z,12Z)/0:0) + Arachidonyl-CoA => TG(18:3(6Z,9Z,12Z)/18:3(6Z,9Z,12Z)/20:4(5Z,8Z,11Z,14Z)) + Coenzyme A
DG(18:3(6Z,9Z,12Z)/18:3(6Z,9Z,12Z)/0:0) + Docosadienoyl-CoA => TG(18:3(6Z,9Z,12Z)/18:3(6Z,9Z,12Z)/22:2(13Z,16Z)) + Coenzyme A
DG(18:3(6Z,9Z,12Z)/18:3(6Z,9Z,12Z)/0:0) + Adrenoyl-CoA => TG(18:3(6Z,9Z,12Z)/18:3(6Z,9Z,12Z)/22:4(7Z,10Z,13Z,16Z)) + Coenzyme A
DG(18:3(6Z,9Z,12Z)/18:3(6Z,9Z,12Z)/0:0) + Osbondoyl-CoA => TG(18:3(6Z,9Z,12Z)/18:3(6Z,9Z,12Z)/22:5(4Z,7Z,10Z,13Z,16Z)) + Coenzyme A
DG(18:3(6Z,9Z,12Z)/18:3(6Z,9Z,12Z)/0:0) + α-Linolenoyl-CoA => TG(18:3(6Z,9Z,12Z)/18:3(6Z,9Z,12Z)/18:3(9Z,12Z,15Z)) + Coenzyme A
DG(18:3(6Z,9Z,12Z)/18:3(6Z,9Z,12Z)/0:0) + Stearidonoyl-CoA => TG(18:3(6Z,9Z,12Z)/18:3(6Z,9Z,12Z)/18:4(6Z,9Z,12Z,15Z)) + Coenzyme A
DG(18:3(6Z,9Z,12Z)/18:3(6Z,9Z,12Z)/0:0) + Eicosatetraenoyl-CoA => TG(18:3(6Z,9Z,12Z)/18:3(6Z,9Z,12Z)/20:4(8Z,11Z,14Z,17Z)) + Coenzyme A
DG(18:3(6Z,9Z,12Z)/18:3(6Z,9Z,12Z)/0:0) + Eicosapentaenoyl-CoA => TG(18:3(6Z,9Z,12Z)/18:3(6Z,9Z,12Z)/20:5(5Z,8Z,11Z,14Z,17Z)) + Coenzyme A
DG(18:3(6Z,9Z,12Z)/18:3(6Z,9Z,12Z)/0:0) + Clupanodonoyl-CoA => TG(18:3(6Z,9Z,12Z)/18:3(6Z,9Z,12Z)/22:5(7Z,10Z,13Z,16Z,19Z)) + Coenzyme A
DG(18:3(6Z,9Z,12Z)/18:3(6Z,9Z,12Z)/0:0) + Docosahexaenoyl-CoA => TG(18:3(6Z,9Z,12Z)/18:3(6Z,9Z,12Z)/22:6(4Z,7Z,10Z,13Z,16Z,19Z)) + Coenzyme A
DG(18:3(6Z,9Z,12Z)/20:4(5Z,8Z,11Z,14Z)/0:0) + γ-Linolenoyl-CoA => TG(18:3(6Z,9Z,12Z)/20:4(5Z,8Z,11Z,14Z)/18:3(6Z,9Z,12Z)) + Coenzyme A
DG(18:3(6Z,9Z,12Z)/20:4(5Z,8Z,11Z,14Z)/0:0) + Arachidonyl-CoA => TG(18:3(6Z,9Z,12Z)/20:4(5Z,8Z,11Z,14Z)/20:4(5Z,8Z,11Z,14Z)) + Coenzyme A
DG(18:3(6Z,9Z,12Z)/20:4(5Z,8Z,11Z,14Z)/0:0) + Docosadienoyl-CoA => TG(18:3(6Z,9Z,12Z)/20:4(5Z,8Z,11Z,14Z)/22:2(13Z,16Z)) + Coenzyme A
DG(18:3(6Z,9Z,12Z)/20:4(5Z,8Z,11Z,14Z)/0:0) + Adrenoyl-CoA => TG(18:3(6Z,9Z,12Z)/20:4(5Z,8Z,11Z,14Z)/22:4(7Z,10Z,13Z,16Z)) + Coenzyme A
DG(18:3(6Z,9Z,12Z)/20:4(5Z,8Z,11Z,14Z)/0:0) + Osbondoyl-CoA => TG(18:3(6Z,9Z,12Z)/20:4(5Z,8Z,11Z,14Z)/22:5(4Z,7Z,10Z,13Z,16Z)) + Coenzyme A
DG(18:3(6Z,9Z,12Z)/20:4(5Z,8Z,11Z,14Z)/0:0) + α-Linolenoyl-CoA => TG(18:3(6Z,9Z,12Z)/20:4(5Z,8Z,11Z,14Z)/18:3(9Z,12Z,15Z)) + Coenzyme A
DG(18:3(6Z,9Z,12Z)/20:4(5Z,8Z,11Z,14Z)/0:0) + Stearidonoyl-CoA => TG(18:3(6Z,9Z,12Z)/20:4(5Z,8Z,11Z,14Z)/18:4(6Z,9Z,12Z,15Z)) + Coenzyme A
DG(18:3(6Z,9Z,12Z)/20:4(5Z,8Z,11Z,14Z)/0:0) + Eicosatetraenoyl-CoA => TG(18:3(6Z,9Z,12Z)/20:4(5Z,8Z,11Z,14Z)/20:4(8Z,11Z,14Z,17Z)) + Coenzyme A
DG(18:3(6Z,9Z,12Z)/20:4(5Z,8Z,11Z,14Z)/0:0) + Eicosapentaenoyl-CoA => TG(18:3(6Z,9Z,12Z)/20:4(5Z,8Z,11Z,14Z)/20:5(5Z,8Z,11Z,14Z,17Z)) + Coenzyme A
DG(18:3(6Z,9Z,12Z)/20:4(5Z,8Z,11Z,14Z)/0:0) + Clupanodonoyl-CoA => TG(18:3(6Z,9Z,12Z)/20:4(5Z,8Z,11Z,14Z)/22:5(7Z,10Z,13Z,16Z,19Z)) + Coenzyme A
DG(18:3(6Z,9Z,12Z)/20:4(5Z,8Z,11Z,14Z)/0:0) + Docosahexaenoyl-CoA => TG(18:3(6Z,9Z,12Z)/20:4(5Z,8Z,11Z,14Z)/22:6(4Z,7Z,10Z,13Z,16Z,19Z)) + Coenzyme A
DG(18:3(6Z,9Z,12Z)/22:2(13Z,16Z)/0:0) + γ-Linolenoyl-CoA => TG(18:3(6Z,9Z,12Z)/22:2(13Z,16Z)/18:3(6Z,9Z,12Z)) + Coenzyme A
DG(18:3(6Z,9Z,12Z)/22:2(13Z,16Z)/0:0) + Arachidonyl-CoA => TG(18:3(6Z,9Z,12Z)/22:2(13Z,16Z)/20:4(5Z,8Z,11Z,14Z)) + Coenzyme A
DG(18:3(6Z,9Z,12Z)/22:2(13Z,16Z)/0:0) + Docosadienoyl-CoA => TG(18:3(6Z,9Z,12Z)/22:2(13Z,16Z)/22:2(13Z,16Z)) + Coenzyme A
DG(18:3(6Z,9Z,12Z)/22:2(13Z,16Z)/0:0) + Adrenoyl-CoA => TG(18:3(6Z,9Z,12Z)/22:2(13Z,16Z)/22:4(7Z,10Z,13Z,16Z)) + Coenzyme A
DG(18:3(6Z,9Z,12Z)/22:2(13Z,16Z)/0:0) + Osbondoyl-CoA => TG(18:3(6Z,9Z,12Z)/22:2(13Z,16Z)/22:5(4Z,7Z,10Z,13Z,16Z)) + Coenzyme A
DG(18:3(6Z,9Z,12Z)/22:2(13Z,16Z)/0:0) + α-Linolenoyl-CoA => TG(18:3(6Z,9Z,12Z)/22:2(13Z,16Z)/18:3(9Z,12Z,15Z)) + Coenzyme A
DG(18:3(6Z,9Z,12Z)/22:2(13Z,16Z)/0:0) + Stearidonoyl-CoA => TG(18:3(6Z,9Z,12Z)/22:2(13Z,16Z)/18:4(6Z,9Z,12Z,15Z)) + Coenzyme A
DG(18:3(6Z,9Z,12Z)/22:2(13Z,16Z)/0:0) + Eicosatetraenoyl-CoA => TG(18:3(6Z,9Z,12Z)/22:2(13Z,16Z)/20:4(8Z,11Z,14Z,17Z)) + Coenzyme A
DG(18:3(6Z,9Z,12Z)/22:2(13Z,16Z)/0:0) + Eicosapentaenoyl-CoA => TG(18:3(6Z,9Z,12Z)/22:2(13Z,16Z)/20:5(5Z,8Z,11Z,14Z,17Z)) + Coenzyme A
DG(18:3(6Z,9Z,12Z)/22:2(13Z,16Z)/0:0) + Clupanodonoyl-CoA => TG(18:3(6Z,9Z,12Z)/22:2(13Z,16Z)/22:5(7Z,10Z,13Z,16Z,19Z)) + Coenzyme A
DG(18:3(6Z,9Z,12Z)/22:2(13Z,16Z)/0:0) + Docosahexaenoyl-CoA => TG(18:3(6Z,9Z,12Z)/22:2(13Z,16Z)/22:6(4Z,7Z,10Z,13Z,16Z,19Z)) + Coenzyme A
DG(18:3(6Z,9Z,12Z)/22:4(7Z,10Z,13Z,16Z)/0:0) + γ-Linolenoyl-CoA => TG(18:3(6Z,9Z,12Z)/22:4(7Z,10Z,13Z,16Z)/18:3(6Z,9Z,12Z)) + Coenzyme A
DG(18:3(6Z,9Z,12Z)/22:4(7Z,10Z,13Z,16Z)/0:0) + Arachidonyl-CoA => TG(18:3(6Z,9Z,12Z)/22:4(7Z,10Z,13Z,16Z)/20:4(5Z,8Z,11Z,14Z)) + Coenzyme A
DG(18:3(6Z,9Z,12Z)/22:4(7Z,10Z,13Z,16Z)/0:0) + Docosadienoyl-CoA => TG(18:3(6Z,9Z,12Z)/22:4(7Z,10Z,13Z,16Z)/22:2(13Z,16Z)) + Coenzyme A
DG(18:3(6Z,9Z,12Z)/22:4(7Z,10Z,13Z,16Z)/0:0) + Adrenoyl-CoA => TG(18:3(6Z,9Z,12Z)/22:4(7Z,10Z,13Z,16Z)/22:4(7Z,10Z,13Z,16Z)) + Coenzyme A
DG(18:3(6Z,9Z,12Z)/22:4(7Z,10Z,13Z,16Z)/0:0) + Osbondoyl-CoA => TG(18:3(6Z,9Z,12Z)/22:4(7Z,10Z,13Z,16Z)/22:5(4Z,7Z,10Z,13Z,16Z)) + Coenzyme A
DG(18:3(6Z,9Z,12Z)/22:4(7Z,10Z,13Z,16Z)/0:0) + α-Linolenoyl-CoA => TG(18:3(6Z,9Z,12Z)/22:4(7Z,10Z,13Z,16Z)/18:3(9Z,12Z,15Z)) + Coenzyme A
DG(18:3(6Z,9Z,12Z)/22:4(7Z,10Z,13Z,16Z)/0:0) + Stearidonoyl-CoA => TG(18:3(6Z,9Z,12Z)/22:4(7Z,10Z,13Z,16Z)/18:4(6Z,9Z,12Z,15Z)) + Coenzyme A
DG(18:3(6Z,9Z,12Z)/22:4(7Z,10Z,13Z,16Z)/0:0) + Eicosatetraenoyl-CoA => TG(18:3(6Z,9Z,12Z)/22:4(7Z,10Z,13Z,16Z)/20:4(8Z,11Z,14Z,17Z)) + Coenzyme A
DG(18:3(6Z,9Z,12Z)/22:4(7Z,10Z,13Z,16Z)/0:0) + Eicosapentaenoyl-CoA => TG(18:3(6Z,9Z,12Z)/22:4(7Z,10Z,13Z,16Z)/20:5(5Z,8Z,11Z,14Z,17Z)) + Coenzyme A
DG(18:3(6Z,9Z,12Z)/22:4(7Z,10Z,13Z,16Z)/0:0) + Clupanodonoyl-CoA => TG(18:3(6Z,9Z,12Z)/22:4(7Z,10Z,13Z,16Z)/22:5(7Z,10Z,13Z,16Z,19Z)) + Coenzyme A
DG(18:3(6Z,9Z,12Z)/22:4(7Z,10Z,13Z,16Z)/0:0) + Docosahexaenoyl-CoA => TG(18:3(6Z,9Z,12Z)/22:4(7Z,10Z,13Z,16Z)/22:6(4Z,7Z,10Z,13Z,16Z,19Z)) + Coenzyme A
DG(18:3(6Z,9Z,12Z)/22:5(4Z,7Z,10Z,13Z,16Z)/0:0) + γ-Linolenoyl-CoA => TG(18:3(6Z,9Z,12Z)/22:5(4Z,7Z,10Z,13Z,16Z)/18:3(6Z,9Z,12Z)) + Coenzyme A
DG(18:3(6Z,9Z,12Z)/22:5(4Z,7Z,10Z,13Z,16Z)/0:0) + Arachidonyl-CoA => TG(18:3(6Z,9Z,12Z)/22:5(4Z,7Z,10Z,13Z,16Z)/20:4(5Z,8Z,11Z,14Z)) + Coenzyme A
DG(18:3(6Z,9Z,12Z)/22:5(4Z,7Z,10Z,13Z,16Z)/0:0) + Docosadienoyl-CoA => TG(18:3(6Z,9Z,12Z)/22:5(4Z,7Z,10Z,13Z,16Z)/22:2(13Z,16Z)) + Coenzyme A
DG(18:3(6Z,9Z,12Z)/22:5(4Z,7Z,10Z,13Z,16Z)/0:0) + Adrenoyl-CoA => TG(18:3(6Z,9Z,12Z)/22:5(4Z,7Z,10Z,13Z,16Z)/22:4(7Z,10Z,13Z,16Z)) + Coenzyme A
DG(18:3(6Z,9Z,12Z)/22:5(4Z,7Z,10Z,13Z,16Z)/0:0) + Osbondoyl-CoA => TG(18:3(6Z,9Z,12Z)/22:5(4Z,7Z,10Z,13Z,16Z)/22:5(4Z,7Z,10Z,13Z,16Z)) + Coenzyme A
DG(18:3(6Z,9Z,12Z)/22:5(4Z,7Z,10Z,13Z,16Z)/0:0) + α-Linolenoyl-CoA => TG(18:3(6Z,9Z,12Z)/22:5(4Z,7Z,10Z,13Z,16Z)/18:3(9Z,12Z,15Z)) + Coenzyme A
DG(18:3(6Z,9Z,12Z)/22:5(4Z,7Z,10Z,13Z,16Z)/0:0) + Stearidonoyl-CoA => TG(18:3(6Z,9Z,12Z)/22:5(4Z,7Z,10Z,13Z,16Z)/18:4(6Z,9Z,12Z,15Z)) + Coenzyme A
DG(18:3(6Z,9Z,12Z)/22:5(4Z,7Z,10Z,13Z,16Z)/0:0) + Eicosatetraenoyl-CoA => TG(18:3(6Z,9Z,12Z)/22:5(4Z,7Z,10Z,13Z,16Z)/20:4(8Z,11Z,14Z,17Z)) + Coenzyme A
DG(18:3(6Z,9Z,12Z)/22:5(4Z,7Z,10Z,13Z,16Z)/0:0) + Eicosapentaenoyl-CoA => TG(18:3(6Z,9Z,12Z)/22:5(4Z,7Z,10Z,13Z,16Z)/20:5(5Z,8Z,11Z,14Z,17Z)) + Coenzyme A
DG(18:3(6Z,9Z,12Z)/22:5(4Z,7Z,10Z,13Z,16Z)/0:0) + Clupanodonoyl-CoA => TG(18:3(6Z,9Z,12Z)/22:5(4Z,7Z,10Z,13Z,16Z)/22:5(7Z,10Z,13Z,16Z,19Z)) + Coenzyme A
DG(18:3(6Z,9Z,12Z)/22:5(4Z,7Z,10Z,13Z,16Z)/0:0) + Docosahexaenoyl-CoA => TG(18:3(6Z,9Z,12Z)/22:5(4Z,7Z,10Z,13Z,16Z)/22:6(4Z,7Z,10Z,13Z,16Z,19Z)) + Coenzyme A
DG(18:3(6Z,9Z,12Z)/18:3(9Z,12Z,15Z)/0:0) + γ-Linolenoyl-CoA => TG(18:3(6Z,9Z,12Z)/18:3(9Z,12Z,15Z)/18:3(6Z,9Z,12Z)) + Coenzyme A
DG(18:3(6Z,9Z,12Z)/18:3(9Z,12Z,15Z)/0:0) + Arachidonyl-CoA => TG(18:3(6Z,9Z,12Z)/18:3(9Z,12Z,15Z)/20:4(5Z,8Z,11Z,14Z)) + Coenzyme A
DG(18:3(6Z,9Z,12Z)/18:3(9Z,12Z,15Z)/0:0) + Docosadienoyl-CoA => TG(18:3(6Z,9Z,12Z)/18:3(9Z,12Z,15Z)/22:2(13Z,16Z)) + Coenzyme A
DG(18:3(6Z,9Z,12Z)/18:3(9Z,12Z,15Z)/0:0) + Adrenoyl-CoA => TG(18:3(6Z,9Z,12Z)/18:3(9Z,12Z,15Z)/22:4(7Z,10Z,13Z,16Z)) + Coenzyme A
DG(18:3(6Z,9Z,12Z)/18:3(9Z,12Z,15Z)/0:0) + Osbondoyl-CoA => TG(18:3(6Z,9Z,12Z)/18:3(9Z,12Z,15Z)/22:5(4Z,7Z,10Z,13Z,16Z)) + Coenzyme A
DG(18:3(6Z,9Z,12Z)/18:3(9Z,12Z,15Z)/0:0) + α-Linolenoyl-CoA => TG(18:3(6Z,9Z,12Z)/18:3(9Z,12Z,15Z)/18:3(9Z,12Z,15Z)) + Coenzyme A
DG(18:3(6Z,9Z,12Z)/18:3(9Z,12Z,15Z)/0:0) + Stearidonoyl-CoA => TG(18:3(6Z,9Z,12Z)/18:3(9Z,12Z,15Z)/18:4(6Z,9Z,12Z,15Z)) + Coenzyme A
DG(18:3(6Z,9Z,12Z)/18:3(9Z,12Z,15Z)/0:0) + Eicosatetraenoyl-CoA => TG(18:3(6Z,9Z,12Z)/18:3(9Z,12Z,15Z)/20:4(8Z,11Z,14Z,17Z)) + Coenzyme A
DG(18:3(6Z,9Z,12Z)/18:3(9Z,12Z,15Z)/0:0) + Eicosapentaenoyl-CoA => TG(18:3(6Z,9Z,12Z)/18:3(9Z,12Z,15Z)/20:5(5Z,8Z,11Z,14Z,17Z)) + Coenzyme A
DG(18:3(6Z,9Z,12Z)/18:3(9Z,12Z,15Z)/0:0) + Clupanodonoyl-CoA => TG(18:3(6Z,9Z,12Z)/18:3(9Z,12Z,15Z)/22:5(7Z,10Z,13Z,16Z,19Z)) + Coenzyme A